Flavonoid, isoflavonoid, and polyphenol metabolism in Campylobacter jejuni subsp jejuni NCTC 11168 BN148
Subsystem of AGORA2 Campylobacter jejuni subsp jejuni NCTC 11168 BN148, a genome-scale metabolic model of Campylobacter jejuni subsp jejuni NCTC 11168 BN148, version 2.01. It holds 15 reactions and 11 genes.

- gamma-Coniceine + NADPH <=> Coniine + NADP+ in the cytosol. Gamma-Coniceine reductase, encoded by WP_010891940.1.
- Caffeoyl-CoA + Pelargonidin 3,5-di-beta-D-glucoside <=> CoA + H+ + Pelargonidin 3-glucoside 5-caffeoylglucoside in the cytosol. hydroxycinnamoyl-CoA:anthocyanidin 3,5-diglucoside 5-O-glucoside-6-O-hydroxycinnamoyltransferase, encoded by BN148_RS04065.
- Caffeoyl-CoA + Delphinidin 3,5-diglucoside <=> CoA + Delphinidin 3-glucoside 5-caffoyl-glucoside + H+ in the cytosol. hydroxycinnamoyl-CoA:anthocyanidin 3,5-diglucoside 5-O-glucoside-6-O-hydroxycinnamoyltransferase, encoded by BN148_RS04065.
- 4-coumaroyl-CoA(4-) + Pelargonidin 3,5-di-beta-D-glucoside <=> Pelargonidin 3-O-beta-D-glucoside 5-O-(6-coumaroyl-beta-D-glucoside) + CoA in the cytosol. hydroxycinnamoyl-CoA:anthocyanidin 3,5-diglucoside 5-O-glucoside-6-O-hydroxycinnamoyltransferase, encoded by BN148_RS04065.
- 4-coumaroyl-CoA(4-) + Delphinidin 3,5-diglucoside <=> Delphinidin 3-O-beta-D-glucoside 5-O-(6-coumaroyl-beta-D-glucoside) + CoA in the cytosol. hydroxycinnamoyl-CoA:anthocyanidin 3,5-diglucoside 5-O-glucoside-6-O-hydroxycinnamoyltransferase, encoded by BN148_RS04065.
- Caffeoyl-CoA + Cyanin <=> Cyanidin 3-glucoside 5-caffeoylglucoside + CoA + H+ in the cytosol. hydroxycinnamoyl-CoA:anthocyanidin 3,5-diglucoside 5-O-glucoside-6-O-hydroxycinnamoyltransferase, encoded by BN148_RS04065.
- 4-coumaroyl-CoA(4-) + Cyanin <=> Cyanidin 3-O-beta-D-glucoside 5-O-(6-coumaroyl-beta-D-glucoside) + CoA in the cytosol. hydroxycinnamoyl-CoA:anthocyanidin 3,5-diglucoside 5-O-glucoside-6-O-hydroxycinnamoyltransferase, encoded by BN148_RS04065.
- anthranilate + Malonyl-CoA <=> CoA + N-Malonylanthranilate in the cytosol. Malonyl-CoA:anthranilate N-malonyltransferase, encoded by BN148_RS07955 or WP_002851311.1.
- 16-Methoxy-2,3-dihydro-3-hydroxytabersonine + S-Adenosyl-L-methionine <=> S-Adenosyl-L-homocysteine + Deacetoxyvindoline + H+ in the cytosol. S-adenosyl-L-methionine:16-methoxy-2,3-dihydro-3-hydroxytabersonine N-methyltransferase, encoded by WP_002783229.1 or BN148_RS01430.
- S-Adenosyl-L-methionine + Apigenin <=> Acacetin + S-Adenosyl-L-homocysteine + H+ in the cytosol. S-Adenosyl-L-methionine:5,7,4-trihydroxyflavone 4-O-methyltransferase, encoded by BN148_RS05885 or WP_002864838.1.
- NAD+ + (R)-Mandelate <=> Benzoylformate + H+ + NADH in the cytosol. (R)-mandelate:NAD+ 2-oxidoreductase, encoded by WP_002852931.1 or BN148_RS05095.
- H2O + NAD+ + (R)-(+)-Citronellal <=> Citronellate + 2 H+ + NADH in the cytosol. (R)-(+)-Citronellal:NAD+ Oxidoreductase, encoded by BN148_RS05095 or WP_002852931.1.
- H2O + NAD+ + (S)-3,7-Dimethyloct-6-enal <=> Citronellate + 2 H+ + NADH in the cytosol. (S)-(-)-Citronellal:NAD+ Oxidoreductase, encoded by WP_002852931.1 or BN148_RS05095.
- Violaxanthin <=> Neoxanthin in the cytosol. violaxanthin-neoxanthin isomerase (epoxide-opening), encoded by WP_002852934.1.
- 9-cis-Neoxanthin <=> 9-cis-Violaxanthin in the cytosol. violaxanthin-neoxanthin isomerase (epoxide-opening), encoded by WP_002852934.1.